Cardiolipin Biosynthesis CL(22:6(4Z,7Z,10Z,13Z,16Z,19Z)/16:1(9Z)/14:0/20:2(11Z,14Z)) (SMP0690094)

Organism: Rattus norvegicus
Category: Metabolite Pathway / Metabolic
Propagated by homology from SMP023

Description:
Cardiolipin (CL) is an important component of the inner mitochondrial membrane where it constitutes about 20% of the total lipid composition. It is essential for the optimal function of numerous enzymes that are involved in mitochondrial energy metabolism (Wikipedia). Cardiolipin biosynthesis occurs mainly in the mitochondria, but there also exists an alternative synthesis route for CDP-diacylglycerol that takes place in the endoplasmic reticulum. This second route may supplement this pathway. All membrane-localized enzymes are coloured dark green in the image. First, dihydroxyacetone phosphate (or glycerone phosphate) from glycolysis is used by the cytosolic enzyme glycerol-3-phosphate dehydrogenase [NAD(+)] to synthesize sn-glycerol 3-phosphate. Second, the mitochondrial outer membrane enzyme glycerol-3-phosphate acyltransferase esterifies an acyl-group to the sn-1 position of sn-glycerol 3-phosphate to form 1-acyl-sn-glycerol 3-phosphate (lysophosphatidic acid or LPA). Third, the enzyme 1-acyl-sn-glycerol-3-phosphate acyltransferase converts LPA into phosphatidic acid (PA or 1,2-diacyl-sn-glycerol 3-phosphate) by esterifying an acyl-group to the sn-2 position of the glycerol backbone. PA is then transferred to the inner mitochondrial membrane to continue cardiolipin synthesis. Fourth, magnesium-dependent phosphatidate cytidylyltransferase catalyzes the conversion of PA into CDP-diacylglycerol. Fifth, CDP-diacylglycerol--glycerol-3-phosphate 3-phosphatidyltransferase synthesizes phosphatidylglycerophosphate (PGP). Sixth, phosphatidylglycerophosphatase and protein-tyrosine phosphatase dephosphorylates PGP to form phosphatidylglycerol (PG). Last, cardiolipin synthase catalyzes the synthesis of cardiolipin by transferring a phosphatidyl group from a second CDP-diacylglycerol to PG. It requires a divalent metal cation cofactor.

References:
PMID 15057822, PMID 22673903, PMID 15489334, PMID 15632090